A KEGG organism pathway
Organism: Marinagarivorans cellulosilyticus (Prokaryotes > Bacteria > other Gammaproteobacteria > Marinagarivorans)
Projected from a reference pathway through KEGG orthologs, so not all of it need apply to this organism.
Only part of this genome's gene assignments is listed here. (part 6 of 7)

## Further reactions
- GTP <=> Guanosine 3'-diphosphate 5'-triphosphate. ATP + GTP <=> AMP + Guanosine 3'-diphosphate 5'-triphosphate (R00429, EC 2.7.6.5). Catalysed by GTP pyrophosphokinase: MARGE09_P2696; GTP diphosphokinase / guanosine-3',5'-bis(diphosphate) 3'-diphosphatase: MARGE09_P0653.
- Guanosine 3'-diphosphate 5'-triphosphate <=> Guanosine 3',5'-bis(diphosphate). Guanosine 3'-diphosphate 5'-triphosphate + H2O <=> Guanosine 3',5'-bis(diphosphate) + Orthophosphate (R03409, EC 3.6.1.11, 3.6.1.40). Catalysed by exopolyphosphatase / guanosine-5'-triphosphate,3'-diphosphate pyrophosphatase: MARGE09_P2344.
- Guanosine 3',5'-bis(diphosphate) <=> GDP. Guanosine 3',5'-bis(diphosphate) + H2O <=> GDP + Diphosphate (R00336, EC 3.1.7.2). Catalysed by GTP diphosphokinase / guanosine-3',5'-bis(diphosphate) 3'-diphosphatase: MARGE09_P0653.
- GDP <=> GTP. GTP + Pyruvate <=> GDP + Phosphoenolpyruvate (R00430, EC 2.7.1.40). Catalysed by pyruvate kinase: MARGE09_P0076, MARGE09_P3404.
- GTP <=> 3',5'-Cyclic GMP. GTP <=> 3',5'-Cyclic GMP + Diphosphate (R00434, EC 4.6.1.1). Catalysed by adenylate cyclase: MARGE09_P0860, MARGE09_P2118.
- Guanine <=> GMP. GMP + Diphosphate <=> Guanine + 5-Phospho-alpha-D-ribose 1-diphosphate (R01229, EC 2.4.2.8). Catalysed by hypoxanthine phosphoribosyltransferase: MARGE09_P3669.
- Xanthine <=> Xanthosine 5'-phosphate. Xanthosine 5'-phosphate + Diphosphate <=> Xanthine + 5-Phospho-alpha-D-ribose 1-diphosphate (R02142, EC 2.4.2.8). Catalysed by hypoxanthine phosphoribosyltransferase: MARGE09_P3669.
- Xanthosine 5'-phosphate <=> Xanthosine. Xanthosine 5'-phosphate + H2O <=> Xanthosine + Orthophosphate (R02719, EC 3.1.3.5). Catalysed by 5'-nucleotidase: MARGE09_P3169.
- Xanthosine <=> Xanthine. Xanthosine + Orthophosphate <=> Xanthine + alpha-D-Ribose 1-phosphate (R02297, EC 2.4.2.1). Catalysed by purine/pyrimidine-nucleoside phosphorylase: MARGE09_P3143.
- dGTP <=> dGMP. dGTP + H2O <=> dGMP + Diphosphate (R01855, EC 3.6.1.-). Catalysed by XTP/dITP diphosphohydrolase: MARGE09_P2147.
- Deoxyguanosine <=> dGMP. dGMP + H2O <=> Deoxyguanosine + Orthophosphate (R01968, EC 3.1.3.5, 3.1.3.89). Catalysed by 5'-nucleotidase: MARGE09_P3169; 5'-deoxynucleotidase: MARGE09_P2044.
- Dihydrofolate <=> Folate. Dihydrofolate + NAD+ <=> Folate + NADH + H+ (R02235, EC 1.5.1.3). Catalysed by dihydrofolate reductase: MARGE09_P3921.
- Folate <=> Tetrahydrofolate. Tetrahydrofolate + 2 NAD+ <=> Folate + 2 NADH + 2 H+ (R00937, EC 1.5.1.3). Catalysed by dihydrofolate reductase: MARGE09_P3921.
- Tetrahydrofolate <=> 10-Formyltetrahydrofolate. 10-Formyltetrahydrofolate + H2O <=> Formate + Tetrahydrofolate (R00944, EC 3.5.1.10). Catalysed by formyltetrahydrofolate deformylase: MARGE09_P3577.
- Folinic acid <=> 5,10-Methenyltetrahydrofolate. ATP + Folinic acid + H+ <=> ADP + Orthophosphate + 5,10-Methenyltetrahydrofolate (R02301, EC 6.3.3.2). Catalysed by 5-formyltetrahydrofolate cyclo-ligase: MARGE09_P2141.
- Tetrahydrofolate <=> 10-Formyltetrahydrofolate. L-Methionyl-tRNA + 10-Formyltetrahydrofolate <=> Tetrahydrofolate + N-Formylmethionyl-tRNA (R03940, EC 2.1.2.9). Catalysed by methionyl-tRNA formyltransferase: MARGE09_P3884.
- Tetrahydrofolate <=> 5,10-Methenyltetrahydrofolate. 5'-Phosphoribosylglycinamide + 5,10-Methenyltetrahydrofolate + H2O <=> 5'-Phosphoribosyl-N-formylglycinamide + Tetrahydrofolate (R04326, EC 2.1.2.2). Catalysed by phosphoribosylglycinamide formyltransferase 1: MARGE09_P3339.
- Folate <=> Tetrahydrofolate. Tetrahydrofolate + 2 NADP+ <=> Folate + 2 NADPH + 2 H+ (R00940, EC 1.5.1.3). Catalysed by dihydrofolate reductase: MARGE09_P3921.
- Dihydrofolate <=> Folate. Dihydrofolate + NADP+ <=> Folate + NADPH + H+ (R02236, EC 1.5.1.3). Catalysed by dihydrofolate reductase: MARGE09_P3921.
- Thiosulfate <=> Sulfite. Thiosulfate + Cyanide ion <=> Sulfite + Thiocyanate (R01931, EC 2.8.1.1). Catalysed by thiosulfate sulfurtransferase: MARGE09_P3235.
- P1,P4-Bis(5'-adenosyl)tetraphosphate <=> ADP. P1,P4-Bis(5'-adenosyl)tetraphosphate + H2O <=> 2 ADP (R00125, EC 3.6.1.41). Catalysed by bis(5'-nucleosyl)-tetraphosphatase (symmetrical): MARGE09_P3473.
- AMP <=> Adenine. AMP + H2O <=> Adenine + D-Ribose 5-phosphate (R00182, EC 3.2.2.4). Catalysed by pyrimidine/purine-5'-nucleotide nucleosidase: MARGE09_P3347.
- Adenosine <=> Adenine. Adenosine + Orthophosphate <=> Adenine + alpha-D-Ribose 1-phosphate (R01561, EC 2.4.2.1). Catalysed by purine-nucleoside/S-methyl-5'-thioadenosine phosphorylase / adenosine deaminase: MARGE09_P3665; purine/pyrimidine-nucleoside phosphorylase: MARGE09_P3143.
- ATP <=> AMP. ATP + H2O <=> AMP + Diphosphate (R00087, EC 3.6.1.9). Catalysed by nucleoside triphosphate diphosphatase: MARGE09_P2697.
- ATP <=> 3',5'-Cyclic AMP. ATP <=> 3',5'-Cyclic AMP + Diphosphate (R00089, EC 4.6.1.1). Catalysed by adenylate cyclase: MARGE09_P0860, MARGE09_P2118.
- 3',5'-Cyclic AMP <=> AMP. 3',5'-Cyclic AMP + H2O <=> AMP (R00191, EC 3.1.4.53). Catalysed by 3',5'-cyclic-AMP phosphodiesterase: MARGE09_P2982.
- dATP <=> dADP. dATP + Pyruvate <=> dADP + Phosphoenolpyruvate (R01138, EC 2.7.1.40). Catalysed by pyruvate kinase: MARGE09_P0076, MARGE09_P3404.
- dADP <=> dAMP. ATP + dAMP <=> ADP + dADP (R01547, EC 2.7.4.3). Catalysed by adenylate kinase: MARGE09_P2698.
- dAMP <=> Deoxyadenosine. dAMP + H2O <=> Deoxyadenosine + Orthophosphate (R02088, EC 3.1.3.5, 3.1.3.89). Catalysed by 5'-nucleotidase: MARGE09_P3169; 5'-deoxynucleotidase: MARGE09_P2044.
- Cob(II)yrinate a,c diamide <=> Cob(I)yrinate a,c diamide. 2 Cob(II)yrinate a,c diamide + Reduced FMN <=> 2 Cob(I)yrinate a,c diamide + FMN + 2 H+ (R05218, EC 1.16.8.-). Catalysed by cob(II)yrinic acid a,c-diamide reductase: MARGE09_P3099.
- Cob(I)yrinate a,c diamide <=> Adenosyl cobyrinate a,c diamide. Cob(I)yrinate a,c diamide + ATP <=> Adenosyl cobyrinate a,c diamide + Triphosphate (R05220, EC 2.5.1.17). Catalysed by cob(I)alamin adenosyltransferase: MARGE09_P3166.
- IMP <=> Hypoxanthine. IMP + Diphosphate <=> Hypoxanthine + 5-Phospho-alpha-D-ribose 1-diphosphate (R01132, EC 2.4.2.8). Catalysed by hypoxanthine phosphoribosyltransferase: MARGE09_P3669.
- Dimethylallyl diphosphate <=> tRNA containing 6-isopentenyladenosine. Dimethylallyl diphosphate + tRNA adenine <=> Diphosphate + tRNA containing 6-isopentenyladenosine (R01122, EC 2.5.1.75). Catalysed by tRNA dimethylallyltransferase: MARGE09_P0834.
- 3-Methyl-2-oxobutanoic acid <=> L-Valine. L-Valine + Pyruvate <=> 3-Methyl-2-oxobutanoic acid + L-Alanine (R01215, EC 2.6.1.66). Catalysed by valine--pyruvate aminotransferase: MARGE09_P3180; alanine-synthesizing transaminase: MARGE09_P1320.
- alpha-D-Glucose <=> D-Fructose (R00878, EC 5.3.1.5). Catalysed by xylose isomerase: MARGE09_P2222.
- D-Fructose <=> D-Fructose 6-phosphate. ATP + D-Fructose <=> ADP + D-Fructose 6-phosphate (R00760, EC 2.7.1.4). Catalysed by fructokinase: MARGE09_P3394, MARGE09_P3580.
- alpha-D-Glucose <=> beta-D-Glucose (R01602, EC 5.1.3.3). Catalysed by aldose 1-epimerase: MARGE09_P4102.
- beta-D-Glucose <=> beta-D-Glucose 6-phosphate. ATP + beta-D-Glucose <=> ADP + beta-D-Glucose 6-phosphate (R01600, EC 2.7.1.2). Catalysed by glucokinase: MARGE09_P3179.
- alpha-D-Glucose 6-phosphate <=> alpha-D-Glucose. Protein N(pi)-phospho-L-histidine + D-Glucose <=> Protein histidine + alpha-D-Glucose 6-phosphate (R02738, EC 2.7.1.199). Catalysed by glucose PTS system EIICB or EIICBA component: MARGE09_P0257.
- CTP <=> CMP. CTP + H2O <=> CMP + Diphosphate (R00515, EC 3.6.1.9). Catalysed by nucleoside triphosphate diphosphatase: MARGE09_P2697.
- CMP <=> Cytosine. CMP + H2O <=> Cytosine + D-Ribose 5-phosphate (R00510, EC 3.2.2.10). Catalysed by pyrimidine/purine-5'-nucleotide nucleosidase: MARGE09_P3347.
- CMP <=> Cytidine. CMP + H2O <=> Cytidine + Orthophosphate (R00511, EC 3.1.3.5). Catalysed by 5'-nucleotidase: MARGE09_P3169.
- Cytidine <=> Cytosine. Cytidine + Orthophosphate <=> Cytosine + alpha-D-Ribose 1-phosphate (R02296, EC 2.4.2.2). Catalysed by purine/pyrimidine-nucleoside phosphorylase: MARGE09_P3143.
- CDP <=> CMP. ATP + CMP <=> ADP + CDP (R00512, EC 2.7.4.25). Catalysed by CMP/dCMP kinase: MARGE09_P3013.
- dCTP <=> dCMP. dCTP + H2O <=> dCMP + Diphosphate (R01668, EC 3.6.1.12). Catalysed by dCTP diphosphatase: MARGE09_P2510.
- dCTP <=> dUTP. dCTP + H2O <=> dUTP + Ammonia (R02325, EC 3.5.4.13). Catalysed by dCTP deaminase: MARGE09_P2179.
- dUDP <=> dUMP. ATP + dUMP <=> ADP + dUDP (R02098, EC 2.7.4.9). Catalysed by dTMP kinase: MARGE09_P0957.
- Glutaconyl-1-CoA <=> Crotonoyl-CoA. Glutaconyl-1-CoA <=> Crotonoyl-CoA + CO2 (R03028, EC 1.3.8.6, 7.2.4.5). Catalysed by carboxybiotin decarboxylase: MARGE09_P3405.
- L-Serine <=> 5,10-Methylenetetrahydromethanopterin. L-Serine + 5,6,7,8-Tetrahydromethanopterin <=> 5,10-Methylenetetrahydromethanopterin + Glycine + H2O (R09099, EC 2.1.2.1). Catalysed by glycine hydroxymethyltransferase: MARGE09_P1302.
- Chitin <=> N-Acetyl-D-glucosamine. Chitin + H2O <=> N-Acetyl-D-glucosamine + Chitin (R01206, EC 3.2.1.14). Catalysed by chitinase: MARGE09_P0222, MARGE09_P2716.
- N-Acetyl-D-glucosamine <=> N-Acetyl-alpha-D-glucosamine 1-phosphate. N-Acetyl-D-glucosamine + ATP <=> N-Acetyl-alpha-D-glucosamine 1-phosphate + ADP (R08968, EC 2.7.1.162, 2.7.1.-). Catalysed by N-acetylmuramate 1-kinase: MARGE09_P3467.
- Chitin <=> Chitobiose. Chitin + H2O <=> Chitobiose + Chitin (R02334, EC 3.2.1.14). Catalysed by chitinase: MARGE09_P0222, MARGE09_P2716.
- Chitobiose <=> N-Acetyl-D-glucosamine. Chitobiose + H2O <=> 2 N-Acetyl-D-glucosamine (R00022, EC 3.2.1.52). Catalysed by beta-N-acetylhexosaminidase: MARGE09_P1365, MARGE09_P3671.
- Uroporphyrinogen I <=> Coproporphyrinogen I. Uroporphyrinogen I <=> Coproporphyrinogen I + 4 CO2 (R04972, EC 4.1.1.37). Catalysed by uroporphyrinogen decarboxylase: MARGE09_P0276.
- Hydroxyproline <=> L-1-Pyrroline-3-hydroxy-5-carboxylate. Hydroxyproline + NAD+ <=> L-1-Pyrroline-3-hydroxy-5-carboxylate + NADH + H+ (R03291, EC 1.5.1.2). Catalysed by pyrroline-5-carboxylate reductase: MARGE09_P2371.
- Hydroxyproline <=> L-1-Pyrroline-3-hydroxy-5-carboxylate. Hydroxyproline + NADP+ <=> L-1-Pyrroline-3-hydroxy-5-carboxylate + NADPH + H+ (R03293, EC 1.5.1.2). Catalysed by pyrroline-5-carboxylate reductase: MARGE09_P2371.
- alpha-D-Ribose 1-phosphate <=> D-Ribose 5-phosphate (R01057, EC 5.4.2.2). Catalysed by phosphoglucomutase: MARGE09_P3866; phosphomannomutase / phosphoglucomutase: MARGE09_P0636.
- UMP <=> UTP. UTP + H2O <=> UMP + Diphosphate (R00662, EC 3.6.1.9). Catalysed by nucleoside triphosphate diphosphatase: MARGE09_P2697.
- UMP <=> Uridine. UMP + H2O <=> Uridine + Orthophosphate (R00963, EC 3.1.3.5). Catalysed by 5'-nucleotidase: MARGE09_P3169.
- UMP <=> Uracil. UMP + H2O <=> Uracil + D-Ribose 5-phosphate (R12955, EC 3.2.2.10). Catalysed by pyrimidine/purine-5'-nucleotide nucleosidase: MARGE09_P3347.
- Thiamin diphosphate <=> Thiamin monophosphate. Thiamin diphosphate + H2O <=> Thiamin monophosphate + Orthophosphate (R00615, EC 3.6.1.-). Catalysed by ribosome biogenesis GTPase / thiamine phosphate phosphatase: MARGE09_P2328.
- Thiamin diphosphate <=> Thiamin triphosphate. Thiamin diphosphate + ADP <=> Thiamin triphosphate + AMP (R11319, EC 2.7.4.3). Catalysed by adenylate kinase: MARGE09_P2698.
- Inositol 1-phosphate <=> myo-Inositol. Inositol 1-phosphate + H2O <=> myo-Inositol + Orthophosphate (R01185, EC 3.1.3.25). Catalysed by myo-inositol-1(or 4)-monophosphatase: MARGE09_P0507.
- Menaquinone <=> Menaquinol. Menaquinone + H+ + NADH <=> Menaquinol + NAD+ (R02964, EC 1.6.5.2). Catalysed by NAD(P)H dehydrogenase (quinone): MARGE09_P3641.
- 2-Polyprenyl-6-methoxyphenol <=> 2-Polyprenyl-6-methoxy-1,4-benzoquinone. 2-Polyprenyl-6-methoxyphenol + Oxygen <=> 2-Polyprenyl-6-methoxy-1,4-benzoquinone + H2O (R08773, EC 1.14.13.-). Catalysed by 2-octaprenyl-6-methoxyphenol hydroxylase: MARGE09_P2115.
- 2-Polyprenyl-6-methoxy-1,4-benzoquinone <=> 2-Polyprenyl-3-methyl-6-methoxy-1,4-benzoquinone. 2-Polyprenyl-6-methoxy-1,4-benzoquinone + S-Adenosyl-L-methionine <=> 2-Polyprenyl-3-methyl-6-methoxy-1,4-benzoquinone + S-Adenosyl-L-homocysteine (R08774). Catalysed by demethylmenaquinone methyltransferase / 2-methoxy-6-polyprenyl-1,4-benzoquinol methylase: MARGE09_P0735, MARGE09_P1021.
- 2-Polyprenyl-3-methyl-6-methoxy-1,4-benzoquinone <=> 2-Polyprenyl-3-methyl-5-hydroxy-6-methoxy-1,4-benzoquinone. 2-Polyprenyl-3-methyl-6-methoxy-1,4-benzoquinone + Reduced acceptor + Oxygen <=> 2-Polyprenyl-3-methyl-5-hydroxy-6-methoxy-1,4-benzoquinone + Acceptor + H2O (R08775, EC 1.14.13.-). Catalysed by 3-demethoxyubiquinol 3-hydroxylase: MARGE09_P2683.
- Links Ubiquinol and Ubiquinone. 2 Ubiquinol + Oxygen + 4 H+ <=> 2 Ubiquinone + 2 H2O + 4 H+ (R11325, EC 7.1.1.7). Catalysed by cytochrome bd ubiquinol oxidase subunit I: MARGE09_P1457; cytochrome bd ubiquinol oxidase subunit II: MARGE09_P1456.
- meso-2,6-Diaminoheptanedioate <=> UDP-N-acetylmuramoyl-L-alanyl-gamma-D-glutamyl-meso-2,6-diaminopimelate. ATP + UDP-N-acetylmuramoyl-L-alanyl-D-glutamate + meso-2,6-Diaminoheptanedioate <=> ADP + Orthophosphate + UDP-N-acetylmuramoyl-L-alanyl-gamma-D-glutamyl-meso-2,6-diaminopimelate (R02788, EC 6.3.2.13). Catalysed by UDP-N-acetylmuramoyl-L-alanyl-D-glutamate--2,6-diaminopimelate ligase: MARGE09_P2006.
- UDP-N-acetylmuramoyl-L-alanyl-gamma-D-glutamyl-meso-2,6-diaminopimelate <=> UDP-N-acetylmuramoyl-L-alanyl-D-glutamyl-6-carboxy-L-lysyl-D-alanyl-D-alanine. ATP + UDP-N-acetylmuramoyl-L-alanyl-gamma-D-glutamyl-meso-2,6-diaminopimelate + D-Alanyl-D-alanine <=> ADP + Orthophosphate + UDP-N-acetylmuramoyl-L-alanyl-D-glutamyl-6-carboxy-L-lysyl-D-alanyl-D-alanine (R04617, EC 6.3.2.10). Catalysed by UDP-N-acetylmuramoyl-tripeptide--D-alanyl-D-alanine ligase: MARGE09_P2007.
- UDP-N-acetylmuramoyl-L-alanyl-D-glutamyl-6-carboxy-L-lysyl-D-alanyl-D-alanine <=> Undecaprenyl-diphospho-N-acetylmuramoyl-L-alanyl-D-glutamyl-meso-2,6-diaminopimeloyl-D-alanyl-D-alanine. UDP-N-acetylmuramoyl-L-alanyl-D-glutamyl-6-carboxy-L-lysyl-D-alanyl-D-alanine + di-trans,poly-cis-Undecaprenyl phosphate <=> UMP + Undecaprenyl-diphospho-N-acetylmuramoyl-L-alanyl-D-glutamyl-meso-2,6-diaminopimeloyl-D-alanyl-D-alanine (R05630, EC 2.7.8.13). Catalysed by phospho-N-acetylmuramoyl-pentapeptide-transferase: MARGE09_P2008.
- Undecaprenyl-diphospho-N-acetylmuramoyl-L-alanyl-D-glutamyl-meso-2,6-diaminopimeloyl-D-alanyl-D-alanine <=> Undecaprenyl-diphospho-N-acetylmuramoyl-(N-acetylglucosamine)-L-alanyl-D-glutamyl-meso-2,6-diaminopimeloyl-D-alanyl-D-alanine. Undecaprenyl-diphospho-N-acetylmuramoyl-L-alanyl-D-glutamyl-meso-2,6-diaminopimeloyl-D-alanyl-D-alanine + UDP-N-acetyl-alpha-D-glucosamine <=> Undecaprenyl-diphospho-N-acetylmuramoyl-(N-acetylglucosamine)-L-alanyl-D-glutamyl-meso-2,6-diaminopimeloyl-D-alanyl-D-alanine + UDP (R05032, EC 2.4.1.227). Catalysed by UDP-N-acetylglucosamine--N-acetylmuramyl-(pentapeptide) pyrophosphoryl-undecaprenol N-acetylglucosamine transferase: MARGE09_P2011.
- UDP-glucose <=> D-Glucose 1-phosphate. UDP-glucose + H2O <=> UMP + D-Glucose 1-phosphate (R00287, EC 3.6.1.9). Catalysed by nucleoside triphosphate diphosphatase: MARGE09_P2697.
- Sucrose <=> D-Glucose + D-Fructose. Sucrose + H2O <=> D-Fructose + D-Glucose (R00801, EC 3.2.1.20). Catalysed by alpha-glucosidase: MARGE09_P3999.
- Sucrose <=> D-Fructose. Sucrose + Amylose <=> D-Fructose + Amylose (R01823, EC 2.4.1.4). Catalysed by amylosucrase: MARGE09_P3581.
- Cellulose <=> Cellobiose. Cellulose + H2O <=> Cellulose + Cellobiose (R02886, EC 3.2.1.91). Catalysed by cellulose 1,4-beta-cellobiosidase: MARGE09_P1668, MARGE09_P3218, MARGE09_P3718.
- Cellobiose <=> D-Glucose. Cellobiose + H2O <=> 2 D-Glucose (R00306, EC 3.2.1.21). Catalysed by beta-glucosidase: MARGE09_P0194, MARGE09_P1145, MARGE09_P1580, MARGE09_P1766, MARGE09_P1767, MARGE09_P2041, MARGE09_P2963, MARGE09_P3569, MARGE09_P3647.
- Cellobiose <=> D-Glucose 1-phosphate. Cellobiose + Orthophosphate <=> D-Glucose 1-phosphate + D-Glucose (R00952, EC 2.4.1.20). Catalysed by cellobiose phosphorylase: MARGE09_P0769.
- Cellulose <=> Cellodextrin. Cellulose + H2O <=> Cellulose + Cellodextrin (R11307, EC 3.2.1.4). Catalysed by endoglucanase: MARGE09_P0308, MARGE09_P0459, MARGE09_P1526, MARGE09_P1541, MARGE09_P1649, MARGE09_P2097, MARGE09_P3256, MARGE09_P3697, MARGE09_P3981, MARGE09_P4014.
- Cellodextrin <=> Cellobiose. Cellodextrin + (n-2) H2O <=> (n-2) D-Glucose + Cellobiose (R02887, EC 3.2.1.21). Catalysed by beta-glucosidase: MARGE09_P0194, MARGE09_P1145, MARGE09_P1580, MARGE09_P1766, MARGE09_P1767, MARGE09_P2041, MARGE09_P2963, MARGE09_P3569, MARGE09_P3647.
- Cellodextrin <=> Cellobiose (R11308, EC 3.2.1.4, 3.2.1.91). Catalysed by endoglucanase: MARGE09_P0308, MARGE09_P0459, MARGE09_P1526, MARGE09_P1541, MARGE09_P1649, MARGE09_P2097, MARGE09_P3256, MARGE09_P3697, MARGE09_P3981, MARGE09_P4014; cellulose 1,4-beta-cellobiosidase: MARGE09_P1668, MARGE09_P3218, MARGE09_P3718.
- beta-D-Glucoside <=> D-Glucose. beta-D-Glucoside + H2O <=> D-Glucose + ROH (R03527, EC 3.2.1.21). Catalysed by beta-glucosidase: MARGE09_P0194, MARGE09_P1145, MARGE09_P1580, MARGE09_P1766, MARGE09_P1767, MARGE09_P2041, MARGE09_P2963, MARGE09_P3569, MARGE09_P3647.
- Nicotinate D-ribonucleotide <=> Deamino-NAD+. Deamino-NAD+ + H2O <=> AMP + Nicotinate D-ribonucleotide (R03004, EC 3.6.1.22, 3.6.1.9). Catalysed by NAD+ diphosphatase: MARGE09_P1845; nucleoside triphosphate diphosphatase: MARGE09_P2697.
- Nicotinate D-ribonucleotide <=> Nicotinate D-ribonucleoside. Nicotinate D-ribonucleotide + H2O <=> Nicotinate D-ribonucleoside + Orthophosphate (R03346, EC 3.1.3.5). Catalysed by 5'-nucleotidase: MARGE09_P3169.
- NAD+ <=> NADP+. ATP + NAD+ <=> ADP + NADP+ (R00104, EC 2.7.1.23). Catalysed by NAD+ kinase: MARGE09_P2643.
- NAD+ <=> NADP+. NADPH + NAD+ <=> NADP+ + NADH (R00112, EC 1.6.1.1). Catalysed by NAD(P) transhydrogenase: MARGE09_P0748, MARGE09_P0883.
- NAD+ <=> Nicotinamide. NAD+ + Histone N6-acetyl-L-lysine + H2O <=> Nicotinamide + Histone-L-lysine + O-Acetyl-ADP-ribose + H+ (R10633, EC 2.3.1.286). Catalysed by NAD-dependent protein deacetylase/lipoamidase: MARGE09_P2783.
- NAD+ <=> Nicotinamide. NAD+ + Protein N6-acetyl-L-lysine + H2O <=> Nicotinamide + Protein lysine + O-Acetyl-ADP-ribose + H+ (R10634, EC 2.3.1.286). Catalysed by NAD-dependent protein deacetylase/lipoamidase: MARGE09_P2783.
- dGDP <=> dGTP. dGTP + Pyruvate <=> dGDP + Phosphoenolpyruvate (R01858, EC 2.7.1.40). Catalysed by pyruvate kinase: MARGE09_P0076, MARGE09_P3404.
- dGDP <=> dGMP. ATP + dGMP <=> ADP + dGDP (R02090, EC 2.7.4.8). Catalysed by guanylate kinase: MARGE09_P0655.
- dCDP <=> dCMP. ATP + dCMP <=> ADP + dCDP (R01665, EC 2.7.4.25). Catalysed by CMP/dCMP kinase: MARGE09_P3013.
- dCDP <=> dCMP. dCDP + H2O <=> dCMP + Orthophosphate (R01667, EC 3.6.1.12). Catalysed by dCTP diphosphatase: MARGE09_P2510.
- 1,4-beta-D-Mannan <=> D-Mannose. 1,4-beta-D-Mannan + (n-1) H2O <=> n D-Mannose (R01332, EC 3.2.1.78). Catalysed by mannan endo-1,4-beta-mannosidase: MARGE09_P2693; mannan endo-1,4-beta-mannosidase: MARGE09_P2964.
- 2-(alpha-D-Mannosyl)-3-phosphoglycerate <=> 2-O-(alpha-D-Mannosyl)-D-glycerate. 2-(alpha-D-Mannosyl)-3-phosphoglycerate + H2O <=> 2-O-(alpha-D-Mannosyl)-D-glycerate + Orthophosphate (R05790, EC 3.1.3.70). Catalysed by mannosyl-3-phosphoglycerate phosphatase: MARGE09_P3125.
- L-Alanine <=> Pyruvate. L-Alanine + NAD+ + H2O <=> Pyruvate + Ammonia + NADH + H+ (R00396, EC 1.4.1.1). Catalysed by alanine dehydrogenase: MARGE09_P3685.
- L-Alanine <=> D-Alanine (R00401, EC 5.1.1.1). Catalysed by alanine racemase: MARGE09_P0315.
- Indole <=> L-Tryptophan. L-Serine + Indole <=> L-Tryptophan + H2O (R00674, EC 4.2.1.20). Catalysed by tryptophan synthase alpha chain: MARGE09_P1976; tryptophan synthase beta chain: MARGE09_P1975.
- Pyridoxal phosphate <=> Pyridoxamine phosphate. Pyridoxamine phosphate + H2O + Oxygen <=> Pyridoxal phosphate + Ammonia + Hydrogen peroxide (R00277, EC 1.4.3.5). Catalysed by pyridoxamine 5'-phosphate oxidase: MARGE09_P3221.
- D-Gluconic acid <=> D-Glucono-1,5-lactone. D-Glucono-1,5-lactone + H2O <=> D-Gluconic acid (R01519, EC 3.1.1.17). Catalysed by gluconolactonase: MARGE09_P0022.
- D-Gluconic acid <=> 6-Phospho-D-gluconate. ATP + D-Gluconic acid <=> ADP + 6-Phospho-D-gluconate (R01737, EC 2.7.1.12). Catalysed by gluconokinase: MARGE09_P1272.
- O-Phospho-L-serine <=> L-Cysteine. O-Phospho-L-serine + Hydrogen sulfide <=> L-Cysteine + Orthophosphate (R07274, EC 2.5.1.47). Catalysed by cysteine synthase: MARGE09_P2765.
- Thymine <=> Thymidine. Thymidine + Orthophosphate <=> Thymine + 2-Deoxy-D-ribose 1-phosphate (R01570, EC 2.4.2.2). Catalysed by purine/pyrimidine-nucleoside phosphorylase: MARGE09_P3143.
- dTTP <=> dTMP. dTTP + H2O <=> dTMP + Diphosphate (R11323, EC 3.6.1.9). Catalysed by nucleoside triphosphate diphosphatase: MARGE09_P2697.
- dTMP <=> Thymine. dTMP + H2O <=> Thymine + 2-Deoxy-D-ribose 1-phosphate (R12956, EC 3.2.2.10). Catalysed by pyrimidine/purine-5'-nucleotide nucleosidase: MARGE09_P3347.
- Thymidine <=> dTMP. dTMP + H2O <=> Thymidine + Orthophosphate (R01569, EC 3.1.3.5, 3.1.3.89). Catalysed by 5'-nucleotidase: MARGE09_P3169; 5'-deoxynucleotidase: MARGE09_P2044.
- 7,8-Diaminononanoate <=> 8-Amino-7-(carboxyamino)nonanoate. 7,8-Diaminononanoate + CO2 <=> 8-Amino-7-(carboxyamino)nonanoate (R12933, EC 6.3.3.3). Catalysed by dethiobiotin synthetase: MARGE09_P2131.
- 3-Hydroxypimeloyl-CoA <=> 3-Oxopimeloyl-CoA. 3-Hydroxypimeloyl-CoA + NAD+ <=> 3-Oxopimeloyl-CoA + NADH + H+ (R05305, EC 1.1.1.35). Catalysed by 3-hydroxyacyl-CoA dehydrogenase / enoyl-CoA hydratase / 3-hydroxybutyryl-CoA epimerase / enoyl-CoA isomerase: MARGE09_P2275.
- 3-Oxopimeloyl-CoA <=> Glutaryl-CoA. 3-Oxopimeloyl-CoA + CoA <=> Glutaryl-CoA + Acetyl-CoA (R05586, EC 2.3.1.16). Catalysed by acetyl-CoA acyltransferase: MARGE09_P2276.
- Biotin <=> Biotinyl-5'-AMP. ATP + Biotin <=> Diphosphate + Biotinyl-5'-AMP (R01074, EC 6.3.4.15). Catalysed by BirA family transcriptional regulator, biotin operon repressor / biotin---[acetyl-CoA-carboxylase] ligase: MARGE09_P0316.
- Biotinyl-5'-AMP <=> Holo-[carboxylase]. Biotinyl-5'-AMP + Apo-[carboxylase] <=> AMP + Holo-[carboxylase] (R05145, EC 6.3.4.15). Catalysed by BirA family transcriptional regulator, biotin operon repressor / biotin---[acetyl-CoA-carboxylase] ligase: MARGE09_P0316.
- Urea <=> Urea-1-carboxylate. ATP + Urea + HCO3- <=> ADP + Orthophosphate + Urea-1-carboxylate (R00774, EC 6.3.4.6). Catalysed by urea/guanidine carboxylase: MARGE09_P3957.
- Urea-1-carboxylate <=> CO2. Urea-1-carboxylate + H2O <=> 2 CO2 + 2 Ammonia (R00005, EC 3.5.1.54). Catalysed by allophanate hydrolase: MARGE09_P3958.
- Urea <=> HCO3-. Urea + 2 H2O <=> HCO3- + 2 Ammonia (R13420, EC 3.5.1.5). Catalysed by urease subunit alpha: MARGE09_P1604; urease subunit beta: MARGE09_P1603; urease subunit gamma: MARGE09_P1602.
- HCO3- <=> CO2. HCO3- + H+ <=> CO2 + H2O (R10092, EC 4.2.1.1). Catalysed by carbonic anhydrase: MARGE09_P2181.
- ADP-glucose <=> alpha-Maltose 1-phosphate. ADP-glucose + D-Glucose 1-phosphate <=> ADP + alpha-Maltose 1-phosphate (R11530, EC 2.4.1.342). Catalysed by alpha-maltose-1-phosphate synthase: MARGE09_P0847.
- Maltose <=> D-Glucose. Maltose + H2O <=> 2 D-Glucose (R00028, EC 3.2.1.20). Catalysed by alpha-glucosidase: MARGE09_P3999.
- Maltose <=> D-Glucose. Amylose + n D-Glucose <=> n Maltose (R05196, EC 2.4.1.25). Catalysed by 4-alpha-glucanotransferase: MARGE09_P0358.
- S-Adenosyl-L-homocysteine <=> S-Inosyl-L-homocysteine. S-Adenosyl-L-homocysteine + H2O <=> S-Inosyl-L-homocysteine + Ammonia (R00193, EC 3.5.4.28). Catalysed by 5-methylthioadenosine/S-adenosylhomocysteine deaminase: MARGE09_P3357.
- 7,8-Dihydrobiopterin <=> Biopterin. 7,8-Dihydrobiopterin + NADP+ <=> Biopterin + NADPH + H+ (R12644, EC 1.5.1.33). Catalysed by pteridine reductase: MARGE09_P1384.
- Tetrahydrobiopterin <=> Biopterin. Tetrahydrobiopterin + 2 NADP+ <=> Biopterin + 2 NADPH + 2 H+ (R01812, EC 1.5.1.33). Catalysed by pteridine reductase: MARGE09_P1384.
- 4a-Hydroxytetrahydrobiopterin <=> Dihydrobiopterin. 4a-Hydroxytetrahydrobiopterin <=> Dihydrobiopterin + H2O (R04734, EC 4.2.1.96). Catalysed by 4a-hydroxytetrahydrobiopterin dehydratase: MARGE09_P3290.
- Tetrahydrobiopterin <=> 7,8-Dihydrobiopterin. Tetrahydrobiopterin + NADP+ <=> 7,8-Dihydrobiopterin + NADPH + H+ (R11765, EC 1.5.1.3, 1.5.1.33). Catalysed by dihydrofolate reductase: MARGE09_P3921; pteridine reductase: MARGE09_P1384.
- O-Acetyl-L-serine <=> S-Sulfo-L-cysteine. O-Acetyl-L-serine + Thiosulfate <=> S-Sulfo-L-cysteine + Acetate (R03132, EC 2.5.1.144). Catalysed by S-sulfo-L-cysteine synthase (O-acetyl-L-serine-dependent): MARGE09_P2695.
- Naringenin <=> Naringenin 7-O-beta-D-glucoside. Naringenin 7-O-beta-D-glucoside + H2O <=> Naringenin + beta-D-Glucose (R13081, EC 3.2.1.21). Catalysed by beta-glucosidase: MARGE09_P0194, MARGE09_P1145, MARGE09_P1580, MARGE09_P1766, MARGE09_P1767, MARGE09_P2041, MARGE09_P2963, MARGE09_P3569, MARGE09_P3647.
- (S)-4-Hydroxymandelonitrile <=> Dhurrin. Dhurrin + H2O <=> (S)-4-Hydroxymandelonitrile + beta-D-Glucose (R10035, EC 3.2.1.21). Catalysed by beta-glucosidase: MARGE09_P0194, MARGE09_P1145, MARGE09_P1580, MARGE09_P1766, MARGE09_P1767, MARGE09_P2041, MARGE09_P2963, MARGE09_P3569, MARGE09_P3647.
- N-Acylsphingosine <=> Glucosylceramide. Glucosylceramide + H2O <=> D-Glucose + N-Acylsphingosine (R01498, EC 3.2.1.45). Catalysed by glucosylceramidase: MARGE09_P3768.
- Reduced FMN <=> Prenylated FMNH2. Dimethylallyl phosphate + Reduced FMN <=> Prenylated FMNH2 + Orthophosphate (R11225, EC 2.5.1.129). Catalysed by flavin prenyltransferase: MARGE09_P1725.
- S-(Hydroxymethyl)glutathione <=> S-Formylglutathione. S-(Hydroxymethyl)glutathione + NAD+ <=> S-Formylglutathione + NADH + H+ (R06983, EC 1.1.1.284). Catalysed by S-(hydroxymethyl)glutathione dehydrogenase / alcohol dehydrogenase: MARGE09_P1206.
- S-Formylglutathione <=> Formate. S-Formylglutathione + H2O <=> Formate + Glutathione (R00527, EC 3.1.2.12). Catalysed by S-formylglutathione hydrolase: MARGE09_P1207.
- Molybdoenzyme molybdenum cofactor <=> Guanylyl molybdenum cofactor. Molybdoenzyme molybdenum cofactor + GTP <=> Guanylyl molybdenum cofactor + Diphosphate (R11581, EC 2.7.7.77). Catalysed by molybdenum cofactor guanylyltransferase: MARGE09_P3222.
- Molybdoenzyme molybdenum cofactor <=> Cytidylyl molybdenum cofactor. Molybdoenzyme molybdenum cofactor + CTP <=> Cytidylyl molybdenum cofactor + Diphosphate (R11582, EC 2.7.7.76). Catalysed by molybdenum cofactor cytidylyltransferase: MARGE09_P2357.
- 5-Oxoproline <=> L-Glutamate. ATP + 5-Oxoproline + 2 H2O <=> ADP + Orthophosphate + L-Glutamate (R00251, EC 3.5.2.9). Catalysed by 5-oxoprolinase (ATP-hydrolysing) subunit A: MARGE09_P1826.
- Propanoate <=> Propanoyl-CoA. ATP + Propanoate + CoA <=> AMP + Diphosphate + Propanoyl-CoA (R00925, EC 6.2.1.1). Catalysed by acetyl-CoA synthetase: MARGE09_P2799.

The pathway described above: Metabolic pathways - Marinagarivorans cellulosilyticus
KEGG pathway marq01100
